# Aminoacyl-tRNA biosynthesis - Pseudomonas sp. Stari2
KEGG pathway psdt00970
Organism: Pseudomonas sp. Stari2 (Prokaryotes > Bacteria > other Gammaproteobacteria > Pseudomonas)
Genes are placed on KEGG's reference pathway by orthology. The organism may not use every step.
Only part of this genome's gene assignments is listed here.
Class: Genetic Information Processing > Translation

Reactions:
- L-Tyrosine => L-Tyrosyl-tRNA(Tyr). ATP + L-Tyrosine + tRNA(Tyr) <=> AMP + Diphosphate + L-Tyrosyl-tRNA(Tyr) (R02918, EC 6.1.1.1). Catalysed by tyrosyl-tRNA synthetase: tyrS (NH234_26920).
- L-Alanine => L-Alanyl-tRNA. ATP + L-Alanine + tRNA(Ala) <=> AMP + Diphosphate + L-Alanyl-tRNA (R03038, EC 6.1.1.7). Catalysed by alanyl-tRNA synthetase: alaS (NH234_22615).
- L-Arginine => L-Arginyl-tRNA(Arg). ATP + L-Arginine + tRNA(Arg) <=> AMP + Diphosphate + L-Arginyl-tRNA(Arg) (R03646, EC 6.1.1.19). Catalysed by arginyl-tRNA synthetase: argS (NH234_02915).
- L-Asparaginyl-tRNA(Asn) => L-Aspartyl-tRNA(Asn). L-Asparaginyl-tRNA(Asn) + L-Glutamate + Orthophosphate + ADP <=> L-Aspartyl-tRNA(Asn) + L-Glutamine + ATP + H2O (R04212, EC 6.3.5.6). Catalysed by aspartyl-tRNA(Asn)/glutamyl-tRNA(Gln) amidotransferase subunit A: gatA (NH234_05220); aspartyl-tRNA(Asn)/glutamyl-tRNA(Gln) amidotransferase subunit B: gatB (NH234_05215); aspartyl-tRNA(Asn)/glutamyl-tRNA(Gln) amidotransferase subunit C: gatC (NH234_05225).
- L-Cysteine => L-Cysteinyl-tRNA(Cys). ATP + L-Cysteine + tRNA(Cys) <=> AMP + Diphosphate + L-Cysteinyl-tRNA(Cys) (R03650, EC 6.1.1.16). Catalysed by cysteinyl-tRNA synthetase: cysS (NH234_19295).
- L-Glutamine => Glutaminyl-tRNA. ATP + L-Glutamine + tRNA(Gln) <=> AMP + Diphosphate + Glutaminyl-tRNA (R03652, EC 6.1.1.18). Catalysed by glutaminyl-tRNA synthetase: NH234_19300.
- Glutaminyl-tRNA => L-Glutamyl-tRNA(Gln). Glutaminyl-tRNA + L-Glutamate + Orthophosphate + ADP <=> L-Glutamyl-tRNA(Gln) + L-Glutamine + ATP + H2O (R03905, EC 6.3.5.7). Catalysed by aspartyl-tRNA(Asn)/glutamyl-tRNA(Gln) amidotransferase subunit A: gatA; aspartyl-tRNA(Asn)/glutamyl-tRNA(Gln) amidotransferase subunit B: gatB; aspartyl-tRNA(Asn)/glutamyl-tRNA(Gln) amidotransferase subunit C: gatC.
- Glycine => Glycyl-tRNA(Gly). ATP + Glycine + tRNA(Gly) <=> AMP + Diphosphate + Glycyl-tRNA(Gly) (R03654, EC 6.1.1.14). Catalysed by glycyl-tRNA synthetase alpha chain: glyQ (NH234_01015); glycyl-tRNA synthetase beta chain: glyS (NH234_01010).
- L-Histidine => L-Histidyl-tRNA(His). ATP + L-Histidine + tRNA(His) <=> AMP + Diphosphate + L-Histidyl-tRNA(His) (R03655, EC 6.1.1.21). Catalysed by histidyl-tRNA synthetase: hisS (NH234_24265).
- L-Isoleucine => L-Isoleucyl-tRNA(Ile). ATP + L-Isoleucine + tRNA(Ile) <=> AMP + Diphosphate + L-Isoleucyl-tRNA(Ile) (R03656, EC 6.1.1.5). Catalysed by isoleucyl-tRNA synthetase: ileS (NH234_25625).
- L-Leucine => L-Leucyl-tRNA. ATP + L-Leucine + tRNA(Leu) <=> AMP + Diphosphate + L-Leucyl-tRNA (R03657, EC 6.1.1.4). Catalysed by leucyl-tRNA synthetase: leuS (NH234_26145).
- L-Lysine => L-Lysyl-tRNA. ATP + L-Lysine + tRNA(Lys) <=> AMP + Diphosphate + L-Lysyl-tRNA (R03658, EC 6.1.1.6). Catalysed by lysyl-tRNA synthetase, class II: lysS (NH234_06315).
- L-Methionine => L-Methionyl-tRNA. ATP + L-Methionine + tRNA(Met) <=> AMP + Diphosphate + L-Methionyl-tRNA (R03659, EC 6.1.1.10). Catalysed by methionyl-tRNA synthetase: metG (NH234_23755).
- L-Methionyl-tRNA + 10-Formyltetrahydrofolate <=> Tetrahydrofolate + N-Formylmethionyl-tRNA (R03940, EC 2.1.2.9). Catalysed by methionyl-tRNA formyltransferase: fmt (NH234_01045).
- L-Phenylalanine => L-Phenylalanyl-tRNA(Phe). ATP + L-Phenylalanine + tRNA(Phe) <=> AMP + Diphosphate + L-Phenylalanyl-tRNA(Phe) (R03660, EC 6.1.1.20). Catalysed by phenylalanyl-tRNA synthetase alpha chain: pheS (NH234_11040); phenylalanyl-tRNA synthetase beta chain: pheT (NH234_11045).
- L-Serine => L-Seryl-tRNA(Ser). ATP + L-Serine + tRNA(Ser) <=> AMP + Diphosphate + L-Seryl-tRNA(Ser) (R03662, EC 6.1.1.11). Catalysed by seryl-tRNA synthetase: serS (NH234_19030).
- L-Threonine => L-Threonyl-tRNA(Thr). ATP + L-Threonine + tRNA(Thr) <=> AMP + Diphosphate + L-Threonyl-tRNA(Thr) (R03663, EC 6.1.1.3). Catalysed by threonyl-tRNA synthetase: thrS (NH234_11020).
- L-Aspartate => L-Aspartyl-tRNA(Asp). tRNA(Asp) + L-Aspartate + ATP <=> L-Aspartyl-tRNA(Asp) + Diphosphate + AMP (R05577, EC 6.1.1.12). Catalysed by aspartyl-tRNA synthetase: aspS (NH234_23295).
- L-Glutamate => L-Glutamyl-tRNA(Glu). tRNA(Glu) + L-Glutamate + ATP <=> L-Glutamyl-tRNA(Glu) + Diphosphate + AMP (R05578, EC 6.1.1.17). Catalysed by glutamyl-tRNA synthetase: gltX (NH234_10735).
- L-Serine => L-Seryl-tRNA(Sec). ATP + L-Serine + tRNA(Sec) <=> AMP + Diphosphate + L-Seryl-tRNA(Sec) (R08218, EC 6.1.1.11). Catalysed by seryl-tRNA synthetase: serS.
- L-Seryl-tRNA(Sec) => L-Selenocysteinyl-tRNA(Sec). L-Seryl-tRNA(Sec) + Selenophosphoric acid <=> L-Selenocysteinyl-tRNA(Sec) + Orthophosphate (R08219, EC 2.9.1.1). Catalysed by L-seryl-tRNA(Ser) seleniumtransferase: selA (NH234_15440).

Other genes on the map:
- NH234_14275: tRNA-Cys [K14222]
- NH234_22200: tRNA-Glu [K14224]
- NH234_15430: tRNA-Sec [K14238]
